One subsystem of 253.52 (emmamglass/ProbioticsAndWomensHealth), a genome-scale metabolic model of Chryseobacterium indologenes: 13 reactions and 12 genes.
The model file names no subsystems; reactions are grouped by the subsystem or pathway that their identifiers have in BiGG, VMH, KEGG or MetaCyc, so a group may be only a fragment of its pathway.
The model names genes by KEGG entries, such as cio:CEQ15_05010. These are probably homologs, not this organism's own genes.

1. 5-fluorouridine:phosphate alpha-D-ribosyltransferase, EC 2.4.2.3
   Ribose 1-phosphate + 5-FU → 5-Fluorouridine + Phosphate  (cytosol)
   Genes: cio:CEQ15_05010

2. ATP:5-fluorouridine 5'-phosphotransferase, EC 2.7.1.48
   ATP + 5-Fluorouridine ⇌ 5-Fluorouridine monophosphate + ADP + H+  (cytosol)
   Genes: cio:CEQ15_07635

3. 6-Methylthiopurine 5'-Monophosphate Ribonucleotide:Diphosphate Phospho-D-Ribosyltransferase, EC 2.4.2.8
   6-Methylmercaptopurine + PRPP ⇌ 6-Methylthioinosine-5'-monophosphate + PPi + H+  (cytosol)
   Genes: cio:CEQ15_00645

4. 6-Thioinosine 5'-Monophosphate:Diphosphate Phospho-D-Ribosyltransferase, EC 2.4.2.8
   Mercaptopurine + PRPP ⇌ 6-Thioinosine 5'-monophosphate + PPi + H+  (cytosol)
   Genes: cio:CEQ15_00645

5. 6-thioinosine 5'-monophosphate:NAD+ oxidoreductase, EC 1.1.1.205
   H2O + NAD + 6-Thioinosine 5'-monophosphate ⇌ 6-Thioxanthine 5'-monophosphate + NADH + H+  (cytosol)
   Genes: cio:CEQ15_16250

6. 6-Thioxanthine 5'-Monophosphate:L-Glutamine Amido-Ligase (Amp-Forming), EC 6.3.5.2
   H2O + ATP + L-Glutamine + 6-Thioxanthine 5'-monophosphate ⇌ 6-Thioguanosine monophosphate + PPi + AMP + L-Glutamate + 3 H+  (cytosol)
   Genes: cio:CEQ15_03025

7. 6-Thioguanosine Monophosphate:Diphosphate Phospho-D-Ribosyltransferase, EC 2.4.2.8
   Thioguanine + PRPP ⇌ 6-Thioguanosine monophosphate + PPi + H+  (cytosol)
   Genes: cio:CEQ15_00645

8. 5'-deoxy-5-fluorocytidine aminohydrolase, EC 3.5.4.5
   5'-Deoxy-5-fluorocytidine + H2O + H+ ⇌ Doxifluridine + NH3  (cytosol)
   Genes: dau:Daud_2046 or cio:CEQ15_15435 or cio:CEQ15_12880

9. alpha-fluoro-beta-ureidopropionic acid amidohydrolase, EC 3.5.1.6
   2-Fluoro-3-ureidopropionic acid + H2O + 2 H+ → alpha-Fluoro-beta-alanine + CO2 + NH3  (cytosol)
   Genes: cio:CEQ15_06385

10. 5-Fluorouridine Monophosphate:Diphosphate Phospho-Alpha-D-Ribosyl-Transferase, EC 2.4.2.10
   PRPP + 5-FU → 5-Fluorouridine monophosphate + PPi + H+  (cytosol)
   Genes: cio:CEQ15_14755

11. ATP:5-fluorodeoxyuridine 5'-phosphotransferase, EC 2.7.1.21
   Floxuridine + ATP ⇌ 5-Fluorodeoxyuridine monophosphate + ADP + H+  (cytosol)
   Genes: cio:CEQ15_18180

12. acetyl-CoA:acetylhydrazine N-acetyltransferase, EC 2.3.1.5
   Acetylhydrazine + Acetyl-CoA → Diacetylhydrazine + CoA  (cytosol)
   Genes: adi:B5T_00427

13. acetyl-CoA: isoniazid N-acetyltransferase, EC 2.3.1.5
   Isoniazid + Acetyl-CoA → N-Acetylisoniazid + CoA  (cytosol)
   Genes: adi:B5T_00427

Genes: cio:CEQ15_05010, cio:CEQ15_07635, cio:CEQ15_00645, dau:Daud_2046, cio:CEQ15_15435, cio:CEQ15_12880, cio:CEQ15_16250, cio:CEQ15_03025, cio:CEQ15_06385, cio:CEQ15_14755, cio:CEQ15_18180, adi:B5T_00427

Subsystem: Drug metabolism - other enzymes